SRR9220424.asm1 (Gibbons-Lab/2021_microbiome_course_data): Nucleotides
Organism: an organism or community that the file does not name
5 reactions and 4 genes.
The model file names no subsystems; reactions are grouped by the subsystem or pathway that their identifiers have in BiGG, VMH, KEGG or MetaCyc, so a group may be only a fragment of its pathway.

reaction | equation | compartment | EC | gene rule | PMID
Adenylate kinase (d form) | DAMP + DATP <=> 2 DADP | cytosol | - | k79_322_16 | -
ADPglucose diphosphatase | ADPglucose + H2O => AMP + D-Glucose 1-phosphate + 2 H+ | cytosol | 3.6.1.13, 3.6.1.21, 3.6.1.9 | k79_481_4 | -
Adenylate kinase | CMP + CTP <=> 2 CDP | cytosol | - | k79_322_16 | -
Adenylate kinase | CTP + DCMP <=> CDP + DCDP | cytosol | - | k79_322_16 | -
Sulfate adenylyltransferase | ATP + H+ + Sulfate => Adenosine 5'-phosphosulfate + Diphosphate | cytosol | 2.7.7.4 | k79_185_8 and k79_185_9 | -